De Novo Triacylglycerol Biosynthesis TG(18:0/20:4(8Z,11Z,14Z,17Z)/18:1(9Z)) (SMP0018774, PW019649)

Organism: Homo sapiens
Category: Metabolite Pathway / Metabolic

Description:
A triglyceride (TG, triacylglycerol, TAG, or triacylglyceride) is an ester derived from glycerol and three fatty acids. Triglycerides are the main constituents of body fat in humans and other animals, as well as vegetable fat. They are also present in the blood to enable the bidirectional transference of adipose fat and blood glucose from the liver, and are a major component of human skin oils. (Wikipedia) De novo biosynthesis of triglycerides is also known as the phosphatidic acid pathway, and it is mainly associated with the liver and adipose tissue. All membrane-localized enzymes are coloured dark green in the image. First, dihydroxyacetone phosphate (or glycerone phosphate) from glycolysis is used by the cytosolic enzyme glycerol-3-phosphate dehydrogenase [NAD(+)] to synthesize sn-glycerol 3-phosphate. Second, the mitochondrial outer membrane enzyme glycerol-3-phosphate acyltransferase esterifies an acyl-group to the sn-1 position of sn-glycerol 3-phosphate to form 1-acyl-sn-glycerol 3-phosphate (lysophosphatidic acid or LPA). The next three steps are localized to the endoplasmic reticulum membrane. The enzyme 1-acyl-sn-glycerol-3-phosphate acyltransferase converts LPA into phosphatidic acid (1,2-diacyl-sn-glycerol 3-phosphate) by esterifying an acyl-group to the sn-2 position of the glycerol backbone. Next, magnesium-dependent phosphatidate phosphatase catalyzes the conversion of phosphatidic acid into diacylglycerol. Last, the enzyme diacylglycerol O-acyltransferase synthesizes triacylglycerol from diacylglycerol and a fatty acyl-CoA.

Steps:
1. NADH + Dihydroxyacetone phosphate + Hydrogen Ion => NAD + Glycerol 3-phosphate; enzyme: Glycerol-3-phosphate dehydrogenase [NAD(+)], cytoplasmic (GPD1)
2. Stearoyl-CoA + Glycerol 3-phosphate => Coenzyme A + LPA(18:0/0:0); enzyme: Glycerol-3-phosphate acyltransferase 1, mitochondrial (GPAM)
3. LPA(18:0/0:0) + Eicosatetraenoyl-CoA => Coenzyme A + PA(18:0/20:4(8Z,11Z,14Z,17Z)); enzyme: 1-acyl-sn-glycerol-3-phosphate acyltransferase alpha (AGPAT1)
4. Water + PA(18:0/20:4(8Z,11Z,14Z,17Z)) => DG(18:0/20:4(8Z,11Z,14Z,17Z)/0:0) + Phosphate; enzyme: Phosphatidate phosphatase LPIN1 (LPIN1)
5. DG(18:0/20:4(8Z,11Z,14Z,17Z)/0:0) + Oleoyl-CoA => Coenzyme A + TG(18:0/20:4(8Z,11Z,14Z,17Z)/18:1(9Z)); enzyme: Diacylglycerol O-acyltransferase 1 (DGAT1)

Linked pathways:
Glycolysis via Dihydroxyacetone phosphate

Proteins:
Glycerol-3-phosphate acyltransferase 1, mitochondrial (GPAM, Q9HCL2); Glycerol-3-phosphate dehydrogenase [NAD(+)], cytoplasmic (GPD1, P21695); 1-acyl-sn-glycerol-3-phosphate acyltransferase alpha (AGPAT1, Q99943); Diacylglycerol O-acyltransferase 1 (DGAT1, O75907); Phosphatidate phosphatase LPIN1 (LPIN1, Q14693)

Metabolites:
Coenzyme A; DG(18:0/20:4(8Z,11Z,14Z,17Z)/0:0); Dihydroxyacetone phosphate; Eicosatetraenoyl-CoA; Glycerol 3-phosphate; Hydrogen Ion; LPA(18:0/0:0); NAD; NADH; Oleoyl-CoA; PA(18:0/20:4(8Z,11Z,14Z,17Z)); Phosphate; Stearoyl-CoA; TG(18:0/20:4(8Z,11Z,14Z,17Z)/18:1(9Z)); Water

References:
PMID 18238778, PMID 21873652, PMID 16214399, PMID 8944226, PMID 24549054, PMID 7772607, PMID 14702039, PMID 17974005